AGORA 1.03 Enterococcus faecalis TX1322: Bile acid metabolism
Organism: Enterococcus faecalis TX1322
4 reactions and 1 gene.

- glycochenodeoxycholate + H2O -> chenodeoxycholate + Glycine + H+ in the extracellular space. Glycochenodeoxycholate hydrolysis by bile salt hydrolase (EC 3.5.1.24), encoded by 525278.3.peg.1944.
- glycocholate + H2O -> Cholate + Glycine + H+ in the extracellular space. Glycocholate hydrolysis by bile salt hydrolase (EC 3.5.1.24), encoded by 525278.3.peg.1944.
- H2O + taurochenodeoxycholate -> chenodeoxycholate + H+ + Taurine in the extracellular space. Taurochenodeoxycholate hydrolysis by bile salt hydrolase (EC 3.5.1.24, EC 3.5.1.74), encoded by 525278.3.peg.1944.
- H2O + taurocholate -> Cholate + H+ + Taurine in the extracellular space. Taurocholate hydrolysis by bile salt hydrolase (EC 3.5.1.24), encoded by 525278.3.peg.1944.